One subsystem of Generated by homology with MetaCyc database (JunGeng/Microbiota-D3), a genome-scale metabolic model of Pseudocoprococcus catus: 3 reactions and 5 genes.

1. fumarase;fumarate hydratase;fumarase C;fumarase A;fumarase B, EC 4.2.1.2
   (S)-malate ⇌ fumarate + H2O  (system)
   Genes: WP_117528542.1

2. 2-oxoglutarate synthase;2-oxoglutarate:acceptor oxidoreductase;2-oxoglutarate:ferredoxin oxidoreductase, EC 1.2.7.3
   2-oxoglutarate + CoA + 2 Oxidized-ferredoxins ⇌ CO2 + H+ + 2 Reduced-ferredoxins + succinyl-CoA  (system)
   Genes: WP_117528576.1 or WP_117528577.1

3. pyruvate carboxylase, EC 6.4.1.1
   ATP + hydrogencarbonate + pyruvate → ADP + oxaloacetate + H+ + phosphate  (system)
   Genes: WP_015514149.1 or WP_015514641.1

Subsystem: incomplete reductive TCA cycle